Pathway: Nucleotide metabolism - Thermoanaerobacter sp. X514
KEGG pathway tex01232
Organism: Thermoanaerobacter sp. X514 (Prokaryotes > Bacteria > Clostridia > Thermoanaerobacter)
Derived from the reference map by orthology, which does not show that the pathway is active here.
Class: Pathway map

## Guanine ribonucleotide biosynthesis, IMP => GDP,GTP (module M00050, complete in this genome)
Step 1: IMP => Xanthosine 5'-phosphate. IMP + NAD+ + H2O <=> Xanthosine 5'-phosphate + NADH + H+ (R01130, EC 1.1.1.205). Catalysed by IMP dehydrogenase: Teth514_0514.
Step 2: Xanthosine 5'-phosphate => GMP. ATP + Xanthosine 5'-phosphate + Ammonia <=> AMP + Diphosphate + GMP (R01230, EC 6.3.5.2). Catalysed by GMP synthase (glutamine-hydrolysing): Teth514_0515. Alternatively: ATP + Xanthosine 5'-phosphate + L-Glutamine + H2O <=> AMP + Diphosphate + GMP + L-Glutamate (R01231, EC 6.3.5.2). Catalysed by GMP synthase (glutamine-hydrolysing): Teth514_0515.
Step 3: GMP <=> GDP. ATP + GMP <=> ADP + GDP (R00332, EC 2.7.4.8). Catalysed by guanylate kinase: Teth514_1761.
Step 4: GDP <=> GTP. ATP + GDP <=> ADP + GTP (R00330, EC 2.7.4.6). Catalysed by nucleoside-diphosphate kinase: Teth514_2228.

## Pyrimidine ribonucleotide biosynthesis, UMP => UDP/UTP,CDP/CTP (module M00052, complete in this genome)
Step 1: UMP <=> UDP. ATP + UMP <=> ADP + UDP (R00158, EC 2.7.4.22). Catalysed by uridylate kinase: Teth514_1659.
Step 2: UDP <=> UTP. ATP + UDP <=> ADP + UTP (R00156, EC 2.7.4.6). Catalysed by nucleoside-diphosphate kinase: Teth514_2228.
Step 3: UTP => CTP. ATP + UTP + Ammonia <=> ADP + Orthophosphate + CTP (R00571, EC 6.3.4.2). Catalysed by CTP synthase: Teth514_2304. Alternatively: ATP + UTP + L-Glutamine + H2O <=> ADP + Orthophosphate + CTP + L-Glutamate (R00573, EC 6.3.4.2). Catalysed by CTP synthase: Teth514_2304.
Step 4: CTP <=> CDP. ATP + CDP <=> ADP + CTP (R00570, EC 2.7.4.6). Catalysed by nucleoside-diphosphate kinase: Teth514_2228.

## Adenine ribonucleotide biosynthesis, IMP => ADP,ATP (module M00049, complete in this genome)
Step 1: IMP => N6-(1,2-Dicarboxyethyl)-AMP. GTP + IMP + L-Aspartate <=> GDP + Orthophosphate + N6-(1,2-Dicarboxyethyl)-AMP (R01135, EC 6.3.4.4). Catalysed by adenylosuccinate synthase: Teth514_2354.
Step 2: N6-(1,2-Dicarboxyethyl)-AMP => AMP. N6-(1,2-Dicarboxyethyl)-AMP <=> Fumarate + AMP (R01083, EC 4.3.2.2). Catalysed by adenylosuccinate lyase: Teth514_1620.
Step 3: AMP <=> ADP. ATP + AMP <=> 2 ADP (R00127, EC 2.7.4.3). Catalysed by adenylate kinase: Teth514_0887.
Step 4: ADP <=> ATP. ATP + NDP <=> ADP + Nucleoside triphosphate (R00331, EC 2.7.4.6). Catalysed by nucleoside-diphosphate kinase: Teth514_2228.

## Deoxyribonucleotide biosynthesis, ADP/GDP/CDP/UDP => dATP/dGTP/dCTP/dUTP (module M00053, partly present)
Step 1: ADP => dADP. dADP + Thioredoxin disulfide + H2O <=> Thioredoxin + ADP (R02017, EC 1.17.4.1). Catalysed by ribonucleoside-diphosphate reductase alpha chain: Teth514_0821.
Step 2: dADP <=> dATP. ATP + dADP <=> ADP + dATP (R01137, EC 2.7.4.6). Catalysed by nucleoside-diphosphate kinase: Teth514_2228.
Step 3: New starting compound: GDP => dGDP. dGDP + Thioredoxin disulfide + H2O <=> GDP + Thioredoxin (R02019, EC 1.17.4.1). Catalysed by ribonucleoside-diphosphate reductase alpha chain: Teth514_0821.
Step 4: dGDP <=> dGTP. ATP + dGDP <=> ADP + dGTP (R01857, EC 2.7.4.6). Catalysed by nucleoside-diphosphate kinase: Teth514_2228.
Step 5: New starting compound: CDP => dCDP. dCDP + Thioredoxin disulfide + H2O <=> Thioredoxin + CDP (R02024, EC 1.17.4.1). Catalysed by ribonucleoside-diphosphate reductase alpha chain: Teth514_0821.
Step 6: dCDP <=> dCTP. ATP + dCDP <=> ADP + dCTP (R02326, EC 2.7.4.6). Catalysed by nucleoside-diphosphate kinase: Teth514_2228.
Step 7: New starting compound: UDP <=> dUDP. dUDP + Thioredoxin disulfide + H2O <=> Thioredoxin + UDP (R02018, EC 1.17.4.1). Catalysed by ribonucleoside-diphosphate reductase alpha chain: Teth514_0821.
Step 8: dUDP <=> dUTP. ATP + dUDP <=> ADP + dUTP (R02331, EC 2.7.4.6). Catalysed by nucleoside-diphosphate kinase: Teth514_2228.

## Pyrimidine deoxyribonucleotide biosynthesis, UDP => dTTP (module M00938, partly present)
Step 1: UDP <=> dUDP. Reaction R02018 (Teth514_0821), as in step 7 of module M00053.
Step 2: dUDP <=> dUTP. Reaction R02331 (Teth514_2228), as in step 8 of module M00053.
Step 3: dUTP => dUMP. dUTP + H2O <=> dUMP + Diphosphate (R02100, EC 3.6.1.23). Catalysed by dUTP diphosphatase: Teth514_1636.
Step 4: dUMP => dTMP. Reaction R02101 or R06613. No gene is listed for this step.
Step 5: dTMP => dTDP. ATP + dTMP <=> ADP + dTDP (R02094, EC 2.7.4.9). Catalysed by dTMP kinase: Teth514_0053.
Step 6: dTDP <=> dTTP. ATP + dTDP <=> ADP + dTTP (R02093, EC 2.7.4.6). Catalysed by nucleoside-diphosphate kinase: Teth514_2228.

## Adenine ribonucleotide degradation, AMP => Urate (module M00958, partly present)
Step 1: AMP => IMP. Reaction R00181. No gene is listed for this step.
Step 2: IMP => Inosine. IMP + H2O <=> Inosine + Orthophosphate (R01126, EC 3.1.3.5). Catalysed by 5'/3'-nucleotidase: Teth514_1585; 2',3'-cyclic-nucleotide 2'-phosphodiesterase / 3'-nucleotidase / 5'-nucleotidase: Teth514_0272.
Step 3: From the substrate of step 1: AMP => Adenosine. AMP + H2O <=> Adenosine + Orthophosphate (R00183, EC 3.1.3.5). Catalysed by 5'/3'-nucleotidase: Teth514_1585; 2',3'-cyclic-nucleotide 2'-phosphodiesterase / 3'-nucleotidase / 5'-nucleotidase: Teth514_0272.
Step 4: Adenosine => Inosine. Adenosine + H2O <=> Inosine + Ammonia (R01560, EC 3.5.4.4). Catalysed by purine-nucleoside/S-methyl-5'-thioadenosine phosphorylase / adenosine deaminase: Teth514_0117.
Step 5: Inosine <=> Hypoxanthine. Inosine + Orthophosphate <=> Hypoxanthine + alpha-D-Ribose 1-phosphate (R01863, EC 2.4.2.1). Catalysed by purine-nucleoside phosphorylase: Teth514_1318; purine-nucleoside/S-methyl-5'-thioadenosine phosphorylase / adenosine deaminase: Teth514_0117.
Step 6: Hypoxanthine => Xanthine. Reaction R01768 or R01769. No gene is listed for this step.
Step 7: Xanthine => Urate. Reaction R02103 or R02107. No gene is listed for this step.

## Guanine ribonucleotide degradation, GMP => Urate (module M00959, partly present)
Step 1: GMP => Guanosine. GMP + H2O <=> Guanosine + Orthophosphate (R01227, EC 3.1.3.5). Catalysed by 5'/3'-nucleotidase: Teth514_1585; 2',3'-cyclic-nucleotide 2'-phosphodiesterase / 3'-nucleotidase / 5'-nucleotidase: Teth514_0272.
Step 2: Guanosine <=> Guanine. Guanosine + Orthophosphate <=> Guanine + alpha-D-Ribose 1-phosphate (R02147, EC 2.4.2.1). Catalysed by purine-nucleoside phosphorylase: Teth514_1318; purine-nucleoside/S-methyl-5'-thioadenosine phosphorylase / adenosine deaminase: Teth514_0117.
Step 3: Guanine => Xanthine. Reaction R01676. No gene is listed for this step.
Step 4: Xanthine => Urate. Reaction R02103 or R02107. No gene is listed for this step.

## Further reactions
- Adenine <=> AMP. AMP + Diphosphate <=> Adenine + 5-Phospho-alpha-D-ribose 1-diphosphate (R00190, EC 2.4.2.7). Catalysed by adenine phosphoribosyltransferase: Teth514_1466.
- Hypoxanthine => IMP. IMP + Diphosphate <=> Hypoxanthine + 5-Phospho-alpha-D-ribose 1-diphosphate (R01132, EC 2.4.2.8). Catalysed by hypoxanthine phosphoribosyltransferase: Teth514_0792.
- dGTP => Deoxyguanosine. dGTP + H2O <=> Deoxyguanosine + Triphosphate (R01856, EC 3.1.5.1). Catalysed by dGTPase: Teth514_1312.
- dGMP => Deoxyguanosine. dGMP + H2O <=> Deoxyguanosine + Orthophosphate (R01968, EC 3.1.3.5). Catalysed by 5'/3'-nucleotidase: Teth514_1585; 2',3'-cyclic-nucleotide 2'-phosphodiesterase / 3'-nucleotidase / 5'-nucleotidase: Teth514_0272.
- Deoxyguanosine <=> Guanine. Deoxyguanosine + Orthophosphate <=> Guanine + 2-Deoxy-D-ribose 1-phosphate (R01969, EC 2.4.2.1). Catalysed by purine-nucleoside phosphorylase: Teth514_1318.
- Guanine => GMP. GMP + Diphosphate <=> Guanine + 5-Phospho-alpha-D-ribose 1-diphosphate (R01229, EC 2.4.2.8). Catalysed by hypoxanthine phosphoribosyltransferase: Teth514_0792.
- dGMP <=> dGDP. ATP + dGMP <=> ADP + dGDP (R02090, EC 2.7.4.8). Catalysed by guanylate kinase: Teth514_1761.
- Uracil => UMP. UMP + Diphosphate <=> Uracil + 5-Phospho-alpha-D-ribose 1-diphosphate (R00966, EC 2.4.2.9). Catalysed by uracil phosphoribosyltransferase: Teth514_0099; pyrimidine operon attenuation protein / uracil phosphoribosyltransferase: Teth514_1819.
- UMP => Uridine. UMP + H2O <=> Uridine + Orthophosphate (R00963, EC 3.1.3.5). Catalysed by 5'/3'-nucleotidase: Teth514_1585; 2',3'-cyclic-nucleotide 2'-phosphodiesterase / 3'-nucleotidase / 5'-nucleotidase: Teth514_0272.
- Uridine => UMP. ATP + Uridine <=> ADP + UMP (R00964, EC 2.7.1.48). Catalysed by uridine kinase: Teth514_1290.
- Uridine => UMP. GTP + Uridine <=> GDP + UMP (R00968, EC 2.7.1.48). Catalysed by uridine kinase: Teth514_1290.
- Uridine <=> Uracil. Uridine + Orthophosphate <=> Uracil + alpha-D-Ribose 1-phosphate (R01876, EC 2.4.2.2). Catalysed by pyrimidine-nucleoside phosphorylase: Teth514_0409.
- CMP => Cytidine. CMP + H2O <=> Cytidine + Orthophosphate (R00511, EC 3.1.3.5). Catalysed by 5'/3'-nucleotidase: Teth514_1585; 2',3'-cyclic-nucleotide 2'-phosphodiesterase / 3'-nucleotidase / 5'-nucleotidase: Teth514_0272.
- Cytidine => CMP. ATP + Cytidine <=> ADP + CMP (R00513, EC 2.7.1.48). Catalysed by uridine kinase: Teth514_1290.
- CMP <=> CDP. ATP + CMP <=> ADP + CDP (R00512, EC 2.7.4.25). Catalysed by CMP/dCMP kinase: Teth514_1604.
- Cytidine => CMP. GTP + Cytidine <=> GDP + CMP (R00517, EC 2.7.1.48). Catalysed by uridine kinase: Teth514_1290.
- Cytidine => Uridine. Cytidine + H2O <=> Uridine + Ammonia (R01878, EC 3.5.4.5). Catalysed by cytidine deaminase: Teth514_0407.
- Cytidine <=> Cytosine. Cytidine + Orthophosphate <=> Cytosine + alpha-D-Ribose 1-phosphate (R02296, EC 2.4.2.2). Catalysed by pyrimidine-nucleoside phosphorylase: Teth514_0409.
- dCMP => dUMP. dCMP + H2O <=> dUMP + Ammonia (R01663, EC 3.5.4.12). Catalysed by dCMP deaminase: Teth514_0100.
- dUMP => dUDP. ATP + dUMP <=> ADP + dUDP (R02098, EC 2.7.4.9). Catalysed by dTMP kinase: Teth514_0053.
- dUMP => Deoxyuridine. dUMP + H2O <=> Deoxyuridine + Orthophosphate (R02102, EC 3.1.3.5). Catalysed by 5'/3'-nucleotidase: Teth514_1585; 2',3'-cyclic-nucleotide 2'-phosphodiesterase / 3'-nucleotidase / 5'-nucleotidase: Teth514_0272.
- Deoxyuridine => dUMP. ATP + Deoxyuridine <=> ADP + dUMP (R02099, EC 2.7.1.21). Catalysed by thymidine kinase: Teth514_0091.
- dCMP => Deoxycytidine. dCMP + H2O <=> Deoxycytidine + Orthophosphate (R01664, EC 3.1.3.5). Catalysed by 5'/3'-nucleotidase: Teth514_1585; 2',3'-cyclic-nucleotide 2'-phosphodiesterase / 3'-nucleotidase / 5'-nucleotidase: Teth514_0272.
- dCMP <=> dCDP. ATP + dCMP <=> ADP + dCDP (R01665, EC 2.7.4.25). Catalysed by CMP/dCMP kinase: Teth514_1604.
- Deoxycytidine => Deoxyuridine. Deoxycytidine + H2O <=> Deoxyuridine + Ammonia (R02485, EC 3.5.4.5). Catalysed by cytidine deaminase: Teth514_0407.
- dTMP => Thymidine. dTMP + H2O <=> Thymidine + Orthophosphate (R01569, EC 3.1.3.5). Catalysed by 5'/3'-nucleotidase: Teth514_1585; 2',3'-cyclic-nucleotide 2'-phosphodiesterase / 3'-nucleotidase / 5'-nucleotidase: Teth514_0272.
- Thymidine => dTMP. ATP + Thymidine <=> ADP + dTMP (R01567, EC 2.7.1.21). Catalysed by thymidine kinase: Teth514_0091.
- Thymidine <=> Thymine. Thymidine + Orthophosphate <=> Thymine + 2-Deoxy-D-ribose 1-phosphate (R01570, EC 2.4.2.2). Catalysed by pyrimidine-nucleoside phosphorylase: Teth514_0409.
- dTTP => dTMP. dTTP + H2O <=> dTMP + Diphosphate (R11323, EC 3.6.1.-). Catalysed by nucleoside triphosphate pyrophosphatase: Teth514_2136.
- Adenosine <=> Adenine. Adenosine + Orthophosphate <=> Adenine + alpha-D-Ribose 1-phosphate (R01561, EC 2.4.2.1). Catalysed by purine-nucleoside phosphorylase: Teth514_1318; purine-nucleoside/S-methyl-5'-thioadenosine phosphorylase / adenosine deaminase: Teth514_0117.
- Xanthine => Xanthosine 5'-phosphate. Xanthosine 5'-phosphate + Diphosphate <=> Xanthine + 5-Phospho-alpha-D-ribose 1-diphosphate (R02142, EC 2.4.2.8). Catalysed by hypoxanthine phosphoribosyltransferase: Teth514_0792.
- Xanthosine 5'-phosphate => Xanthosine. Xanthosine 5'-phosphate + H2O <=> Xanthosine + Orthophosphate (R02719, EC 3.1.3.5). Catalysed by 5'/3'-nucleotidase: Teth514_1585; 2',3'-cyclic-nucleotide 2'-phosphodiesterase / 3'-nucleotidase / 5'-nucleotidase: Teth514_0272.
- Xanthosine <=> Xanthine. Xanthosine + Orthophosphate <=> Xanthine + alpha-D-Ribose 1-phosphate (R02297, EC 2.4.2.1). Catalysed by purine-nucleoside phosphorylase: Teth514_1318.
- ATP => dATP. ATP + Formate <=> dATP + CO2 + H2O (R11634, EC 1.1.98.6). Catalysed by ribonucleoside-triphosphate reductase (formate): Teth514_1144.
- GTP => dGTP. GTP + Formate <=> dGTP + CO2 + H2O (R11633, EC 1.1.98.6). Catalysed by ribonucleoside-triphosphate reductase (formate): Teth514_1144.
- UTP => UMP. UTP + H2O <=> UMP + Diphosphate (R00662, EC 3.6.1.-). Catalysed by nucleoside triphosphate pyrophosphatase: Teth514_2136.
- UTP => dUTP. UTP + Formate <=> dUTP + CO2 + H2O (R11635, EC 1.1.98.6). Catalysed by ribonucleoside-triphosphate reductase (formate): Teth514_1144.
- CTP => CMP. CTP + H2O <=> CMP + Diphosphate (R00515, EC 3.6.1.-). Catalysed by nucleoside triphosphate pyrophosphatase: Teth514_2136.
- CTP => dCTP. CTP + Formate <=> dCTP + CO2 + H2O (R11636, EC 1.1.98.6). Catalysed by ribonucleoside-triphosphate reductase (formate): Teth514_1144.
- XTP => Xanthosine 5'-phosphate. XTP + H2O <=> Xanthosine 5'-phosphate + Diphosphate (R02720, EC 3.6.1.66). Catalysed by XTP/dITP diphosphohydrolase: Teth514_0552.
- dIDP <=> dITP. ATP + dIDP <=> ADP + dITP (R03530, EC 2.7.4.6). Catalysed by nucleoside-diphosphate kinase: Teth514_2228.
- dITP => 2'-Deoxyinosine 5'-phosphate. dITP + H2O <=> 2'-Deoxyinosine 5'-phosphate + Diphosphate (R03531, EC 3.6.1.66). Catalysed by XTP/dITP diphosphohydrolase: Teth514_0552.
- 2'-Deoxyinosine 5'-phosphate => Deoxyinosine. 2'-Deoxyinosine 5'-phosphate + H2O <=> Deoxyinosine + Orthophosphate (R12958, EC 3.1.3.5). Catalysed by 5'/3'-nucleotidase: Teth514_1585; 2',3'-cyclic-nucleotide 2'-phosphodiesterase / 3'-nucleotidase / 5'-nucleotidase: Teth514_0272.
- Deoxyinosine <=> Hypoxanthine. Deoxyinosine + Orthophosphate <=> Hypoxanthine + 2-Deoxy-D-ribose 1-phosphate (R02748, EC 2.4.2.1). Catalysed by purine-nucleoside phosphorylase: Teth514_1318.
- IDP <=> ITP. ATP + IDP <=> ADP + ITP (R00722, EC 2.7.4.6). Catalysed by nucleoside-diphosphate kinase: Teth514_2228.
- dAMP <=> dADP. ATP + dAMP <=> ADP + dADP (R01547, EC 2.7.4.3). Catalysed by adenylate kinase: Teth514_0887.
- dAMP => Deoxyadenosine. dAMP + H2O <=> Deoxyadenosine + Orthophosphate (R02088, EC 3.1.3.5). Catalysed by 5'/3'-nucleotidase: Teth514_1585; 2',3'-cyclic-nucleotide 2'-phosphodiesterase / 3'-nucleotidase / 5'-nucleotidase: Teth514_0272.
- Deoxyadenosine <=> Adenine. Deoxyadenosine + Orthophosphate <=> Adenine + 2-Deoxy-D-ribose 1-phosphate (R02557, EC 2.4.2.1). Catalysed by purine-nucleoside phosphorylase: Teth514_1318.

## Modules complete in this genome
- Adenine ribonucleotide biosynthesis, IMP => ADP,ATP (M00049)
- Guanine ribonucleotide biosynthesis, IMP => GDP,GTP (M00050)
- Pyrimidine ribonucleotide biosynthesis, UMP => UDP/UTP,CDP/CTP (M00052)
